A KEGG organism pathway
Organism: Klebsiella sp. M5al (Prokaryotes > Bacteria > Enterobacteria > Klebsiella)
Derived from the reference map by orthology, which does not show that the pathway is active here.
Only part of this genome's gene assignments is listed here.

Reaction sequence 1
(1) Pyruvate + Thiamin diphosphate => 2-(alpha-Hydroxyethyl)thiamine diphosphate. Pyruvate + Thiamin diphosphate <=> 2-(alpha-Hydroxyethyl)thiamine diphosphate + CO2 (R00014, EC 1.2.4.1). Catalysed by pyruvate dehydrogenase E1 component: BWI76_04880.
(2) 2-(alpha-Hydroxyethyl)thiamine diphosphate + Enzyme N6-(lipoyl)lysine <=> [Dihydrolipoyllysine-residue acetyltransferase] S-acetyldihydrolipoyllysine + Thiamin diphosphate (R03270, EC 1.2.4.1). Catalysed by pyruvate dehydrogenase E1 component: BWI76_04880.
(3) [Dihydrolipoyllysine-residue acetyltransferase] S-acetyldihydrolipoyllysine <=> Acetyl-CoA + Enzyme N6-(dihydrolipoyl)lysine. Acetyl-CoA + Enzyme N6-(dihydrolipoyl)lysine <=> CoA + [Dihydrolipoyllysine-residue acetyltransferase] S-acetyldihydrolipoyllysine (R02569, EC 2.3.1.12). Catalysed by pyruvate dehydrogenase E2 component (dihydrolipoyllysine-residue acetyltransferase): aceF (BWI76_04885), BWI76_14150.
Alternative to steps 1-3: Pyruvate => Acetyl-CoA. Pyruvate + CoA + NAD+ <=> Acetyl-CoA + CO2 + NADH + H+ (R00209, EC 1.2.1.104). Catalysed by pyruvate dehydrogenase E1 component: BWI76_04880; dihydrolipoyl dehydrogenase: BWI76_04890, BWI76_14145; pyruvate dehydrogenase E2 component (dihydrolipoyllysine-residue acetyltransferase): aceF, BWI76_14150. Alternatively: 2 Reduced ferredoxin + Acetyl-CoA + CO2 + 2 H+ <=> 2 Oxidized ferredoxin + Pyruvate + CoA (R01196, EC 1.2.7.1). Catalysed by pyruvate-ferredoxin/flavodoxin oxidoreductase: BWI76_12730, BWI76_18805. Alternatively: Pyruvate + CoA + Oxidized flavodoxin <=> Acetyl-CoA + CO2 + Reduced flavodoxin (R10866, EC 1.2.8.1). Catalysed by pyruvate-ferredoxin/flavodoxin oxidoreductase: BWI76_12730, BWI76_18805.
(4) Enzyme N6-(dihydrolipoyl)lysine <=> Enzyme N6-(lipoyl)lysine. Enzyme N6-(dihydrolipoyl)lysine + NAD+ <=> Enzyme N6-(lipoyl)lysine + NADH + H+ (R07618, EC 1.8.1.4). Catalysed by dihydrolipoyl dehydrogenase: BWI76_04890, BWI76_14145.

Reaction sequence 2
(1) Acetyl-CoA <=> Acetyl phosphate. Acetyl-CoA + Orthophosphate <=> CoA + Acetyl phosphate (R00230, EC 2.3.1.8). Catalysed by phosphate acetyltransferase: BWI76_20240; putative phosphotransacetylase: BWI76_03560.
(2) Acetyl phosphate <=> Acetate. ATP + Acetate <=> ADP + Acetyl phosphate (R00315, EC 2.7.2.1). Catalysed by acetate kinase: BWI76_20235.

Reaction sequence 3
(1) Phosphoenolpyruvate + CO2 => Oxaloacetate. Orthophosphate + Oxaloacetate <=> H2O + Phosphoenolpyruvate + CO2 (R00345, EC 4.1.1.31). Catalysed by phosphoenolpyruvate carboxylase: BWI76_00835.
(2) Oxaloacetate <=> (S)-Malate. (S)-Malate + NAD+ <=> Oxaloacetate + NADH + H+ (R00342, EC 1.1.1.37). Catalysed by malate dehydrogenase: BWI76_25420.

Further reactions
(S)-Malate <=> Pyruvate + CO2. (S)-Malate + NADP+ <=> Pyruvate + CO2 + NADPH + H+ (R00216, EC 1.1.1.40). Catalysed by malate dehydrogenase (oxaloacetate-decarboxylating)(NADP+): BWI76_20830.
Pyruvate <=> Phosphoenolpyruvate. ATP + Pyruvate + H2O <=> AMP + Phosphoenolpyruvate + Orthophosphate (R00199, EC 2.7.9.2). Catalysed by pyruvate, water dikinase: BWI76_17065.
Phosphoenolpyruvate => Pyruvate. ATP + Pyruvate <=> ADP + Phosphoenolpyruvate (R00200, EC 2.7.1.40). Catalysed by pyruvate kinase: BWI76_16960, BWI76_18115.
Acetyl phosphate => Acetate. Acetyl phosphate + H2O <=> Acetate + Orthophosphate (R00317, EC 3.6.1.7). Catalysed by acylphosphatase: BWI76_10060.
Acetyl-CoA + Formate <=> Pyruvate. Acetyl-CoA + Formate <=> CoA + Pyruvate (R00212, EC 2.3.1.54). Catalysed by formate C-acetyltransferase: BWI76_09735.
Acetate <=> Acetyl adenylate. ATP + Acetate <=> Diphosphate + Acetyl adenylate (R00316, EC 6.2.1.1). Catalysed by acetyl-CoA synthetase: BWI76_02095.
Acetyl adenylate <=> Acetyl-CoA. Acetyl adenylate + CoA <=> AMP + Acetyl-CoA (R00236, EC 6.2.1.1). Catalysed by acetyl-CoA synthetase: BWI76_02095.
Acetyl-CoA => Acetoacetyl-CoA. 2 Acetyl-CoA <=> CoA + Acetoacetyl-CoA (R00238, EC 2.3.1.9). Catalysed by acetyl-CoA C-acetyltransferase: BWI76_23445, BWI76_23710.
Acetyl-CoA => (R)-2-Hydroxybutane-1,2,4-tricarboxylate. Acetyl-CoA + H2O + 2-Oxoglutarate <=> (R)-2-Hydroxybutane-1,2,4-tricarboxylate + CoA (R00271, EC 2.3.3.14). Catalysed by homocitrate synthase NifV: BWI76_18860.
Acetyl-CoA => (S)-Malate. (S)-Malate + CoA <=> Acetyl-CoA + H2O + Glyoxylate (R00472, EC 2.3.3.9). Catalysed by malate synthase: BWI76_01660.
(S)-Malate <=> Pyruvate. (S)-Malate + NAD+ <=> Pyruvate + CO2 + NADH + H+ (R00214, EC 1.1.1.38). Catalysed by malate dehydrogenase (oxaloacetate-decarboxylating): BWI76_13830.
Pyruvate => Acetate. Pyruvate + Ubiquinone + H2O <=> Acetate + Ubiquinol + CO2 (R03145, EC 1.2.5.1). Catalysed by pyruvate dehydrogenase (quinone): BWI76_09555.
Acetyl-CoA => Malonyl-CoA. ATP + Acetyl-CoA + HCO3- <=> ADP + Orthophosphate + Malonyl-CoA (R00742, EC 6.4.1.2). Catalysed by acetyl-CoA carboxylase, biotin carboxylase subunit: BWI76_25540; acetyl-CoA carboxylase carboxyl transferase subunit alpha: BWI76_05295; acetyl-CoA carboxylase carboxyl transferase subunit beta: BWI76_20370.
Acetyl-CoA <=> Acetate. Acetyl-CoA + Propanoate <=> Acetate + Propanoyl-CoA (R00928, EC 2.8.3.1). Catalysed by propionate CoA-transferase: BWI76_23700.
Acetyl-CoA => alpha-Isopropylmalate. alpha-Isopropylmalate + CoA <=> Acetyl-CoA + 3-Methyl-2-oxobutanoic acid + H2O (R01213, EC 2.3.3.13). Catalysed by 2-isopropylmalate synthase: BWI76_04680, BWI76_22105.
Pyruvate <=> (R)-Lactate. (R)-Lactate + Quinone <=> Pyruvate + Hydroquinone (R11591, EC 1.1.5.12). Catalysed by D-lactate dehydrogenase (quinone): BWI76_19515.
(R)-Lactate <=> Pyruvate. (R)-Lactate + NAD+ <=> Pyruvate + NADH + H+ (R00704, EC 1.1.1.28). Catalysed by D-lactate dehydrogenase (quinone): BWI76_19515; D-lactate dehydrogenase: BWI76_12790.
Oxaloacetate <=> Phosphoenolpyruvate. ATP + Oxaloacetate <=> ADP + Phosphoenolpyruvate + CO2 (R00341, EC 4.1.1.49). Catalysed by phosphoenolpyruvate carboxykinase (ATP): BWI76_17605, BWI76_26155.
Phosphoenolpyruvate => Pyruvate. Nucleoside triphosphate + Pyruvate <=> NDP + Phosphoenolpyruvate (R02320, EC 2.7.1.40). Catalysed by pyruvate kinase: BWI76_16960, BWI76_18115.
Oxaloacetate => Pyruvate. Oxaloacetate + 2 Sodium cation <=> Pyruvate + CO2 + 2 Sodium cation (R12212, EC 7.2.4.2). Catalysed by oxaloacetate decarboxylase (Na+ extruding) subunit alpha: BWI76_04420, BWI76_25385; carboxybiotin decarboxylase: BWI76_04415, BWI76_24990, BWI76_25380.
(S)-Malate <=> Fumarate. (S)-Malate <=> Fumarate + H2O (R01082, EC 4.2.1.2). Catalysed by fumarate hydratase D: BWI76_16955; fumarate hydratase, class I: BWI76_08450, BWI76_16115, BWI76_16275; fumarate hydratase, class II: BWI76_16270.
Fumarate => Succinate. Quinone + Succinate <=> Hydroquinone + Fumarate (R02164, EC 1.3.5.1). Catalysed by succinate dehydrogenase flavoprotein subunit: BWI76_02455; succinate dehydrogenase iron-sulfur subunit: BWI76_02450; succinate dehydrogenase subunit C: BWI76_02445; succinate dehydrogenase subunit D: BWI76_02440.
(S)-Malate <=> Oxaloacetate. (S)-Malate + FAD <=> Oxaloacetate + FADH2 (R01257, EC 1.1.5.4). Catalysed by malate dehydrogenase (quinone): BWI76_16065, BWI76_19870.
(S)-Lactate <=> Pyruvate. (S)-Lactate + NAD+ <=> Pyruvate + NADH + H+ (R00703, EC 1.1.1.27). Catalysed by L-lactate dehydrogenase: BWI76_15220.
Ethanol <=> Acetaldehyde. Ethanol + NADP+ <=> Acetaldehyde + NADPH + H+ (R00746, EC 1.1.1.2). Catalysed by alcohol/geraniol dehydrogenase (NADP+): BWI76_03140; alcohol dehydrogenase (NADP+): BWI76_03320.
Acetaldehyde <=> Acetyl-CoA. Acetaldehyde + CoA + NAD+ <=> Acetyl-CoA + NADH + H+ (R00228, EC 1.2.1.10). Catalysed by acetaldehyde dehydrogenase (acetylating): BWI76_03590; acetaldehyde dehydrogenase / alcohol dehydrogenase: BWI76_17250; acetaldehyde dehydrogenase: BWI76_16905.
Acetaldehyde <=> Acetate. Acetaldehyde + NADP+ + H2O <=> Acetate + NADPH + H+ (R00711, EC 1.2.1.-). Catalysed by aldehyde dehydrogenase: BWI76_21985.
Ethanol <=> Acetaldehyde. Ethanol + NAD+ <=> Acetaldehyde + NADH + H+ (R00754, EC 1.1.1.1). Catalysed by alcohol dehydrogenase: BWI76_00645; S-(hydroxymethyl)glutathione dehydrogenase / alcohol dehydrogenase: BWI76_13260; acetaldehyde dehydrogenase / alcohol dehydrogenase: BWI76_17250; alcohol dehydrogenase, propanol-preferring: BWI76_13800.
(R)-S-Lactoylglutathione => (R)-Lactate. (R)-S-Lactoylglutathione + H2O <=> Glutathione + (R)-Lactate (R01736, EC 3.1.2.6). Catalysed by hydroxyacylglutathione hydrolase: BWI76_05440, BWI76_09865.
(R)-Lactaldehyde <=> Methylglyoxal. (R)-Lactaldehyde + NAD+ <=> Methylglyoxal + NADH + H+ (R02527, EC 1.1.1.79). Catalysed by glyoxylate/hydroxypyruvate reductase: BWI76_10890, BWI76_21910.
Methylglyoxal => Pyruvate. Methylglyoxal + NAD+ + H2O <=> Pyruvate + NADH + H+ (R00203, EC 1.2.1.22). Catalysed by lactaldehyde dehydrogenase / glycolaldehyde dehydrogenase: BWI76_13210.
(S)-Lactaldehyde => (S)-Lactate. (S)-Lactaldehyde + NAD+ + H2O <=> (S)-Lactate + NADH + H+ (R01446, EC 1.2.1.22). Catalysed by lactaldehyde dehydrogenase / glycolaldehyde dehydrogenase: BWI76_13210.
(R)-S-Lactoylglutathione <=> Methylglyoxal. (R)-S-Lactoylglutathione <=> Glutathione + Methylglyoxal (R02530, EC 4.4.1.5). Catalysed by lactoylglutathione lyase: BWI76_16480, BWI76_16650, BWI76_23690.

Other genes on the map
BWI76_26960: bifunctional glyoxylate/hydroxypyruvate reductase B [K00090; EC 1.1.1.79, 1.1.1.81, 1.1.1.215]

The pathway described above: Pyruvate metabolism - Klebsiella sp. M5al
KEGG pathway klm00620
Class: Metabolism > Carbohydrate metabolism

Modules complete in this genome
Phosphate acetyltransferase-acetate kinase pathway, acetyl-CoA => acetate (M00579)
CAM (Crassulacean acid metabolism), dark (M00168)
Pyruvate oxidation, pyruvate => acetyl-CoA (M00307)
